One subsystem of AGORA2 Salmonella enterica subsp enterica serovar Enteritidis str 33944, a genome-scale metabolic model of Salmonella enterica subsp enterica serovar Enteritidis str 33944, version 2.01: 3 reactions and 1 gene.

1. 3-fluorocyclohexadiene-cis,cis-1,2-diol-1-carboxylate:NAD+oxidoreductase (decarboxylating)
   3-Fluorocyclohexadiene-cis,cis-1,2-diol-1-carboxylate + NAD+ → 3-Fluorocatechol + CO2 + NADH  (cytosol)
   Genes: WP_000752163.1

2. 4-fluorocyclohexadiene-cis,cis-1,2-diol-1-carboxylate:NAD+oxidoreductase (decarboxylating)
   4-Fluorocyclohexadiene-cis,cis-1,2-diol-1-carboxylate + NAD+ ⇌ 4-Fluorocatechol + CO2 + NADH  (cytosol)
   Genes: WP_000752163.1

3. 5-Fluorocyclohexadiene-cis,cis-1,2-diol-1-carboxylate:NAD+oxidoreductase (decarboxylating)
   5-Fluorocyclohexadiene-cis,cis-1,2-diol-1-carboxylate + NAD+ ⇌ 4-Fluorocatechol + CO2 + NADH  (cytosol)
   Genes: WP_000752163.1

Subsystem: Fluorobenzoate degradation